Glycerolipid metabolism in Lactiplantibacillus plantarum
Subsystem of Lactobacillus plantarum strain RI-515 (Tjmoutinho/Lactobacillus), a genome-scale metabolic model of Lactiplantibacillus plantarum. It holds 4 reactions and 9 genes.
The model file names no subsystems; reactions are grouped by the subsystem or pathway that their identifiers have in BiGG, VMH, KEGG or MetaCyc, so a group may be only a fragment of its pathway.

1. ATP:glycerol 3-phosphotransferase, EC 2.7.1.30
   ATP + Glycerol <=> ADP + H+ + Glycerol-3-phosphate  (cytosol)
   Genes: 1590_._376_._peg_._1249 or 1590_._376_._peg_._1595

2. Glycerol:NAD+ oxidoreductase, EC 1.1.1.-, 1.1.1.1, 1.1.1.21
   NAD + Glycerol <=> NADH + H+ + D-Glyceraldehyde  (cytosol)
   Genes: 1590_._376_._peg_._1342 or 1590_._376_._peg_._1520 or 1590_._376_._peg_._2872 or 1590_._376_._peg_._2972 or 1590_._376_._peg_._69

3. D-Glyceraldehyde:NAD+ oxidoreductase, EC 1.2.1.3
   H2O + NAD + D-Glyceraldehyde => NADH + 2 H+ + Glycerate  (cytosol)
   Genes: 1590_._376_._peg_._1299

4. propane-1,3-diol:NAD+ 1-oxidoreductase, EC 1.1.1.202
   NAD + 1,3-Propanediol <=> NADH + H+ + 3-Hydroxypropanal  (cytosol)
   Genes: 1590_._376_._peg_._2613 or 1590_._376_._peg_._2613